One subsystem of Methanobrevibacter ruminantium M1 (igem-waterloo/uwaterloo-igem-2024), a genome-scale metabolic model of Methanobrevibacter ruminantium M1: 4 reactions and 4 genes.

1. Hydroxymethylglutaryl CoA reductase (ir)
   2 proton + Hydroxymethylglutaryl-CoA + 2 Nicotinamide adenine dinucleotide - reduced → Coenzyme A + (R)-mevalonate + 2 Nicotinamide adenine dinucleotide  (cytoplasm)
   Genes: g.224117.CDS.1096

2. Mevalonate Kinase (ATP) Cytosol
   ATP + (R)-mevalonate → (R)-5-phosphonatomevalonate(3-) + ADP + proton  (cytoplasm)
   Genes: g.224117.CDS.139

3. Hydroxymethylglutaryl CoA synthase, EC 2.3.3.10
   Coenzyme A + proton + Hydroxymethylglutaryl-CoA ⇌ Acetoacetyl-CoA + Acetyl-CoA + Water  (cytoplasm)
   Genes: g.224117.CDS.1920

4. Isopentenyl-Diphosphate D-Isomerase, EC 5.3.3.2
   Isopentenyl diphosphate ⇌ Dimethylallyl diphosphate  (cytoplasm)
   Genes: g.224117.CDS.732

Genes: g.224117.CDS.1096, g.224117.CDS.1920, g.224117.CDS.732, g.224117.CDS.139

Subsystem: Squalene and cholesterol synthesis